Porphyrin metabolism in an organism or community that the file does not name
Subsystem of RECON4_modified (SysBioChalmers/EnzymeConstrained_humanModels), a genome-scale metabolic model of an organism or community that the file does not name. It holds 22 reactions and 22 genes.

- 2-amino-3-oxoadipate -> 5-aminolevulinate + CO2 in the mitochondria. HMR_4657 (EC 2.3.1.37), encoded by ALAS1 or ALAS2 or CPNE7.
- 2 5-aminolevulinate -> 2 H2O + porphobilinogen in the cytosol. HMR_4744 (EC 4.2.1.24), encoded by ALAD.
- H2O + 4 porphobilinogen -> hydroxymethylbilane + 4 NH3 in the cytosol. HMR_4746 (EC 2.5.1.61), encoded by HMBS.
- hydroxymethylbilane -> H2O + uroporphyrinogen III in the cytosol. HMR_4748 (EC 4.2.1.75), encoded by UROS.
- uroporphyrinogen III -> 4 CO2 + coproporphyrinogen III in the cytosol. HMR_4750 (EC 4.1.1.37), encoded by UROD.
- coproporphyrinogen III + O2 -> 2 CO2 + 2 H2O + protoporphyrinogen IX in the cytosol. HMR_4752 (EC 1.3.3.3), encoded by CPOX.
- 3 O2 + protoporphyrinogen IX -> 3 H2O2 + protoporphyrin in the cytosol. HMR_4757 (EC 1.3.3.4), encoded by PPOX.
- coproporphyrin III + 6 H+ <-> coproporphyrinogen III in the cytosol. HMR_4770, no gene assigned.
- 6 H+ + uroporphyrin III <-> uroporphyrinogen III in the cytosol. HMR_4768, no gene assigned.
- 6 H+ + uroporphyrin I <-> uroporphyrinogen III in the cytosol. HMR_4769, no gene assigned.
- H2O + uroporphyrinogen I <-> hydroxymethylbilane in the cytosol. HMR 4771, no gene assigned.
- 3 O2 + protoporphyrinogen IX -> 3 H2O2 + protoporphyrin in the mitochondria. HMR_4755 (EC 1.3.3.4), encoded by PPOX.
- Fe2+ [mitochondria] + protoporphyrin [mitochondria] -> 2 H+ [cytosol] + heme [mitochondria]. HMR_4758 (EC 4.99.1.1), encoded by FECH.
- apocytochrome-C + heme -> cytochrome-C in the mitochondria. HMR_4762 (EC 4.4.1.17), encoded by HCCS.
- uroporphyrinogen I -> 4 CO2 + coproporphyrinogen I in the cytosol. Uroporphyrinogen Decarboxylase (EC 4.1.1.37), encoded by UROD.
- coproporphyrin I + 6 H+ <-> coproporphyrinogen I in the cytosol. HMR_4773, no gene assigned.
- 4 Fe2+ + 4 H+ + O2 -> 4 Fe3+ + 2 H2O in the extracellular. HMR_3991 (EC 1.16.3.1), encoded by CP or HPS3 or FXN or FTH1 or FTMT or ENSG00000230204.
- ascorbate + 2 Fe3+ -> dehydroascorbic acid + 2 Fe2+ + 2 H+ in the extracellular. HMR_6395 (EC 1.-.-.-), encoded by CYBRD1.
- FADH2 + hemoglobin + 3 O2 -> biliverdin + CO + FAD + Fe3+ + globin + 3 H2O in the cytosol. HMR_4763 (EC 1.14.99.3), encoded by HMOX1 or HMOX2.
- biliverdin + H+ + NADH -> bilirubin + NAD+ in the cytosol. HMR_4764 (EC 1.3.1.24), encoded by BLVRB or BLVRA.
- biliverdin + H+ + NADPH -> bilirubin + NADP+ in the cytosol. HMR_8634 (EC 1.5.1.30, 1.3.1.24), encoded by BLVRB or BLVRA.
- globin + heme -> hemoglobin in the cytosol. HMR_9717, no gene assigned.